AGORA2 Salmonella enterica subsp enterica serovar Agona str 64 H 00: Phenylalanine metabolism
Organism: Salmonella enterica subsp enterica serovar Agona str 64 H 00
19 reactions and 29 genes.

reaction | equation | compartment | EC | gene rule | PMID
3-deoxy-D-arabino-heptulosonate 7-phosphate synthetase | D-Erythrose 4-phosphate + H2O + Phosphoenolpyruvate -> 2-Dehydro-3-deoxy-D-arabino-heptonate 7-phosphate + phosphate | cytosol | 4.1.2.15 | (SA64_RS10065 or SA64_RS18715 or SA64_RS12950) and unknown genes | -
3-dehydroquinate synthase | 2-Dehydro-3-deoxy-D-arabino-heptonate 7-phosphate -> 3-Dehydroquinate + phosphate | cytosol | 4.2.3.4 | WP_000439824.1 or SA64_RS27895 | -
3-dehydroquinate dehydratase, irreversible | 3-Dehydroquinate -> 3-Dehydroshikimate + H2O | cytosol | 4.2.1.10 | SA64_RS12895 | -
shikimate dehydrogenase | 3-Dehydroshikimate + H+ + NADPH <-> NADP+ + Shikimate | cytosol | 1.1.1.25 | SA64_RS27970 or SA64_RS12890 or WP_000166709.1 or SA64_RS25275 or WP_000451196.1 or WP_000383488.1 | -
shikimate:NAD+ 3-oxidoreductase | NAD+ + Shikimate <-> 3-Dehydroshikimate + H+ + NADH | cytosol | - | WP_000383488.1 | -
shikimate kinase | ATP + Shikimate -> ADP + H+ + Shikimate 5-phosphate | cytosol | 2.7.1.71 | 1265632.3.4638_1.peg or 1265632.3.759_3.peg | -
3-phosphoshikimate 1-carboxyvinyltransferase | Phosphoenolpyruvate + Shikimate 5-phosphate <-> 5-O-(1-Carboxyvinyl)-3-phosphoshikimate + phosphate | cytosol | 2.5.1.19 | 1265632.3.3374_6.peg | -
chorismate synthase | 5-O-(1-Carboxyvinyl)-3-phosphoshikimate -> chorismate + phosphate | cytosol | 4.2.3.5 | 1265632.3.562.peg | -
chorismate mutase | chorismate -> Prephenate | cytosol | 5.4.99.5 | 1265632.3.2593_10_13.peg or 1265632.3.2595_10_23.peg | -
L-arogenate aminotransferase | L-Arogenate + 2-Oxoglutarate <-> L-glutamate + Prephenate | cytosol | - | WP_000581214.1 or SA64_RS15460 | -
Phenylalanine Transaminase | 2-Oxoglutarate + L-phenylalanine <-> L-glutamate + keto-phenylpyruvate | cytosol | 2.6.1.1, 2.6.1.42, 2.6.1.5, 2.6.1.57, 2.6.1.58, 2.6.1.9 | 1265632.3.3061_20.peg or 1265632.3.3344_16.peg or 1265632.3.3394_21.peg | -
L-arogenate:2-oxoglutarate aminotransferase | L-Arogenate + Oxaloacetate <-> L-aspartate + Prephenate | cytosol | 2.6.1.57 | 1265632.3.3061_20.peg or 1265632.3.3344_16.peg or 1265632.3.3394_21.peg | -
prephenate dehydratase | H+ + Prephenate -> CO2 + H2O + keto-phenylpyruvate | cytosol | 4.2.1.51 | 1265632.3.2593_10_13.peg | -
L-quinate:NADP+ 3-oxidoreductase | NADP+ + Quinate <-> 3-Dehydroquinate + H+ + NADPH | cytosol | - | WP_000383488.1 | -
Quinate:NAD+ 5-oxidoreductase | NAD+ + Quinate <-> 3-Dehydroquinate + H+ + NADH | cytosol | - | WP_000383488.1 | -
2-hydroxy-6-ketonona-2,4-dienedioic acid hydrolase | H2O + 2-Hydroxy-6-oxonona-2,4-diene-1,9-dioate -> H+ + 2-Oxopent-4-enoate + Succinate | cytosol | 3.7.1.- | SA64_RS21025 or WP_001098923.1 | -
2-hydroxy-6-ketononotrienedioate hydrolase | H2O + 2-hydroxy-6-ketononatrienedioate -> Fumarate + H+ + 2-Oxopent-4-enoate | cytosol | 3.7.1.14 | SA64_RS21025 or WP_001098923.1 | -
L-Phenylalanine Carboxy-Lyase | H+ + L-phenylalanine -> CO2 + 2-phenylethanamine | cytosol | 4.1.1.28, 4.1.1.53 | SA64_RS22830 or WP_001005548.1 | -
L-Phenylalanine ammonia-lyase | L-phenylalanine <-> trans-Cinnamate + Ammonium | cytosol | - | WP_001095229.1 or SA64_RS26355 | -

Genes: 1265632.3.2593_10_13.peg, 1265632.3.2595_10_23.peg, 1265632.3.562.peg, SA64_RS10065, SA64_RS18715, SA64_RS12950, WP_000439824.1, SA64_RS27895, SA64_RS12895, SA64_RS21025, WP_001098923.1, WP_000581214.1, SA64_RS15460, 1265632.3.3061_20.peg, 1265632.3.3344_16.peg, 1265632.3.3394_21.peg, SA64_RS22830, WP_001005548.1, 1265632.3.3374_6.peg, WP_001095229.1, SA64_RS26355, WP_000383488.1, SA64_RS27970, SA64_RS12890, WP_000166709.1, SA64_RS25275, WP_000451196.1, 1265632.3.4638_1.peg, 1265632.3.759_3.peg